One subsystem of KBase model GCF_000203835.1, a genome-scale metabolic model of Streptomyces coelicolor A3(2): 6 reactions and 20 genes.
The model file names no subsystems; reactions are grouped by the subsystem or pathway that their identifiers have in BiGG, VMH, KEGG or MetaCyc, so a group may be only a fragment of its pathway.

1. 2-phenylacetamide amidohydrolase, EC 3.5.1.4
   H2O + H+ + 2-Phenylacetamide <-> NH3 + PACT  (cytosol)
   Genes: SCO3807 and SCO1455 and SCO6414 and SCO6411

2. Phenylacetate:CoA ligase, EC 6.2.1.30
   ATP + CoA + PACT -> PPi + AMP + 2 H+ + Phenylacetyl-CoA  (cytosol)
   Genes: SCO7469

3. (S)-3-hydroxyacyl-CoA:NAD+ oxidoreductase, EC 1.1.1.157, 1.1.1.35
   NAD + 4 H+ + (3S)-3-Hydroxyadipyl-CoA <-> NADH + 3-Oxoadipyl-CoA  (cytosol)
   Genes: SCO1591 and SCO6026 and SCO6732 and SCO6789 and SCO0984 and SCO5072 and SCO6297 and SCO5385 and SCO6475

4. 4-hydroxy-2-oxopentanoate pyruvate-lyase (acetaldehyde-forming), EC 4.1.3.39
   Pyruvate + Acetaldehyde <-> 4-Hydroxy-2-oxovalerate  (cytosol)
   Genes: SCP1.301 and SCP1.53c

5. L-Phenylalanine:2-oxoglutarate aminotransferase, EC 2.6.1.1, 2.6.1.5, 2.6.1.57
   2-Oxoglutarate + L-Phenylalanine <-> L-Glutamate + Phenylpyruvate  (cytosol)
   Genes: SCO3944 and SCO2053

6. Phenylpyruvate:oxygen oxidoreductase (hydroxylating,decarboxylating), EC 1.13.11.27
   O2 + Phenylpyruvate -> CO2 + 2-Hydroxyphenylacetate  (cytosol)
   Genes: SCO3229 and SCO2927

Genes: SCO3807, SCO1455, SCO6414, SCO6411, SCO3229, SCO2927, SCO7469, SCO1591, SCO6026, SCO6732, SCO6789, SCO0984, SCO5072, SCO6297, SCO5385, SCO6475, SCP1.301, SCP1.53c, SCO3944, SCO2053

Subsystem: Phenylalanine metabolism